AGORA2 Escherichia coli 4 1 47FAA: Propanoate metabolism
Organism: Escherichia coli 4 1 47FAA
12 reactions and 21 genes.

1. S Propane 1 2 diol dehydratase (12PPDSDH), EC 4.2.1.28
   (S)-propane-1,2-diol → H2O + Propanal  (cytosol)
   Genes: (HMPREF0986_03598 or HMPREF0986_03597 or HMPREF0986_03596) or HMPREF0986_03594 or HMPREF0986_03595

2. Acetoacetyl Coenzyme A:Acetate Coa-Transferase (AACOAT), EC 6.2.1.16
   Acetoacetate + ATP + CoA → Acetoacetyl-CoA + AMP + Diphosphate  (cytosol)
   Genes: unknown gene and HMPREF0986_02587

3. Methylmalonyl-CoA mutase (MMM2r), EC 5.4.99.2
   Succinyl-CoA ⇌ (R)-methylmalonyl-CoA(5-)  (cytosol)
   Genes: HMPREF0986_01444

4. 2-Oxobutanoate formate lyase (OBTFL), EC 2.3.1.54
   2-Oxobutanoate + CoA → Formate + Propanoyl-CoA  (cytosol)
   Genes: (HMPREF0986_02101 or HMPREF0986_02102 or HMPREF0986_01870 or HMPREF0986_04309 or HMPREF0986_01785) or (HMPREF0986_02102 or HMPREF0986_02101)

5. 2-Methylcitrate Synthase (MCITS), EC 2.3.3.5
   H2O + Oxaloacetate + Propanoyl-CoA → 2-methylcitrate(3-) + CoA + H+  (cytosol)
   Genes: HMPREF0986_00101

6. 2-methylcitrate dehydratase (MCITD), EC 4.2.1.79
   2-methylcitrate(3-) → (Z)-but-2-ene-1,2,3-tricarboxylate + H2O  (cytosol)
   Genes: HMPREF0986_00103 or HMPREF0986_00102

7. 2-methylisocitrate dehydratase (MICITD), EC 4.2.1.99
   (Z)-but-2-ene-1,2,3-tricarboxylate + H2O → (2S,3R)-3-hydroxybutane-1,2,3-tricarboxylate  (cytosol)

8. methylisocitrate lyase (MCITL2), EC 4.1.3.30
   (2S,3R)-3-hydroxybutane-1,2,3-tricarboxylate ⇌ Pyruvate + Succinate  (cytosol)
   Genes: HMPREF0986_00100

9. Phosphate acetyltransferase (PTA2), EC 2.3.1.8
   phosphate + Propanoyl-CoA → CoA + Propanoyl phosphate  (cytosol)
   Genes: HMPREF0986_03711

10. Propionate kinase (PPAKr), EC 2.7.2.1
   ADP + Propanoyl phosphate ⇌ ATP + Propionate  (cytosol)
   Genes: (HMPREF0986_02103 or HMPREF0986_03712) or HMPREF0986_02103

11. Acetate Coenzyme A Ligase (ADP-Forming) (ACCOAL), EC 6.2.1.13
   ATP + CoA + Propionate → ADP + phosphate + Propanoyl-CoA  (cytosol)
   Genes: HMPREF0986_00104 and HMPREF0986_01004

12. Acetyl Coenzyme A Synthase (Propionate) (ACS2), EC 6.2.1.17
   ATP + CoA + Propionate → AMP + Propanoyl-CoA + Diphosphate  (cytosol)
   Genes: HMPREF0986_00104

Genes: HMPREF0986_03598, HMPREF0986_03597, HMPREF0986_03596, HMPREF0986_03594, HMPREF0986_03595, HMPREF0986_02587, HMPREF0986_00104, HMPREF0986_01004, HMPREF0986_00103, HMPREF0986_00102, HMPREF0986_00100, HMPREF0986_00101, HMPREF0986_01444, HMPREF0986_02101, HMPREF0986_02102, HMPREF0986_01870, HMPREF0986_04309, HMPREF0986_01785, HMPREF0986_02103, HMPREF0986_03712, HMPREF0986_03711